Pathway: Biosynthesis of secondary metabolites - Cutibacterium acnes TypeIA2 P.acn33 (part 2 of 2)
KEGG pathway paz01110
Organism: Cutibacterium acnes TypeIA2 P.acn33 (Prokaryotes > Bacteria > Actinomycetota > Cutibacterium)
Derived from the reference map by orthology, which does not show that the pathway is active here.

## Further reactions
Pyruvate <=> Acetyl-CoA. Pyruvate + CoA + NAD+ <=> Acetyl-CoA + CO2 + NADH + H+ (R00209, EC 1.2.1.104). Catalysed by pyruvate dehydrogenase E1 component: aceE (TIA2EST2_04830); dihydrolipoyl dehydrogenase: TIA2EST2_06015; pyruvate dehydrogenase E2 component (dihydrolipoyllysine-residue acetyltransferase): TIA2EST2_03425.
Pyruvate <=> Acetyl-CoA. 2 Reduced ferredoxin + Acetyl-CoA + CO2 + 2 H+ <=> 2 Oxidized ferredoxin + Pyruvate + CoA (R01196, EC 1.2.7.1, 1.2.7.11). Catalysed by 2-oxoglutarate/2-oxoacid ferredoxin oxidoreductase subunit alpha: TIA2EST2_09250; 2-oxoglutarate/2-oxoacid ferredoxin oxidoreductase subunit beta: TIA2EST2_09255; pyruvate-ferredoxin/flavodoxin oxidoreductase: TIA2EST2_00805.
Dopamine <=> 3,4-Dihydroxyphenylacetaldehyde. Dopamine + H2O + Oxygen <=> 3,4-Dihydroxyphenylacetaldehyde + Ammonia + Hydrogen peroxide (R04300, EC 1.4.3.4). Catalysed by monoamine oxidase: TIA2EST2_01215.
L-Tyrosine <=> 3-(4-Hydroxyphenyl)pyruvate. L-Tyrosine + 2-Oxoglutarate <=> 3-(4-Hydroxyphenyl)pyruvate + L-Glutamate (R00734, EC 2.6.1.9). Catalysed by histidinol-phosphate aminotransferase: TIA2EST2_00160, TIA2EST2_05635.
Isopentenyl diphosphate + Geranyl diphosphate <=> 2-cis,6-trans-Farnesyl diphosphate. Geranyl diphosphate + Isopentenyl diphosphate <=> 2-cis,6-trans-Farnesyl diphosphate + Diphosphate (R08528, EC 2.5.1.68). Catalysed by short-chain Z-isoprenyl diphosphate synthase: TIA2EST2_02755.
Dimethylallyl diphosphate <=> tRNA containing 6-isopentenyladenosine. Dimethylallyl diphosphate + tRNA adenine <=> Diphosphate + tRNA containing 6-isopentenyladenosine (R01122, EC 2.5.1.75). Catalysed by tRNA dimethylallyltransferase: TIA2EST2_04975.
Dimethylallyl diphosphate <=> 1-Hydroxy-2-methyl-2-butenyl 4-diphosphate. Dimethylallyl diphosphate + 2 Oxidized ferredoxin + H2O <=> 1-Hydroxy-2-methyl-2-butenyl 4-diphosphate + 2 Reduced ferredoxin + 2 H+ (R08210, EC 1.17.7.4). Catalysed by 4-hydroxy-3-methylbut-2-en-1-yl diphosphate reductase: ispH.
2-Oxoglutarate <=> Succinyl-CoA. 2 Reduced ferredoxin + Succinyl-CoA + CO2 + 2 H+ <=> 2 Oxidized ferredoxin + 2-Oxoglutarate + CoA (R01197, EC 1.2.7.11, 1.2.7.3). Catalysed by 2-oxoglutarate/2-oxoacid ferredoxin oxidoreductase subunit alpha: TIA2EST2_09250; 2-oxoglutarate/2-oxoacid ferredoxin oxidoreductase subunit beta: TIA2EST2_09255.
2-Oxoglutarate <=> Succinyl-CoA. 2-Oxoglutarate + CoA + NAD+ <=> Succinyl-CoA + CO2 + NADH + H+ (R08549, EC 1.2.1.105). Catalysed by dihydrolipoyl dehydrogenase: TIA2EST2_06015; multifunctional 2-oxoglutarate metabolism enzyme: kgd (TIA2EST2_06180).
L-Glutamate <=> 2-Oxoglutarate. 2 L-Glutamate + NADP+ <=> L-Glutamine + 2-Oxoglutarate + NADPH + H+ (R00114, EC 1.4.1.13). Catalysed by glutamate synthase (NADPH) large chain: TIA2EST2_05545; glutamate synthase (NADPH) small chain: TIA2EST2_05550.
L-Glutamate <=> L-Glutamyl 5-phosphate. ATP + L-Glutamate <=> ADP + L-Glutamyl 5-phosphate (R00239, EC 2.7.2.11). Catalysed by glutamate 5-kinase: TIA2EST2_04110.
L-Glutamate <=> N-Acetyl-L-glutamate. Acetyl-CoA + L-Glutamate <=> CoA + N-Acetyl-L-glutamate (R00259, EC 2.3.1.1). Catalysed by glutamate N-acetyltransferase / amino-acid N-acetyltransferase: TIA2EST2_06635.
N-Acetyl-L-glutamate <=> N-Acetyl-L-glutamate 5-phosphate. ATP + N-Acetyl-L-glutamate <=> ADP + N-Acetyl-L-glutamate 5-phosphate (R02649, EC 2.7.2.8). Catalysed by acetylglutamate kinase: TIA2EST2_06630.
Uroporphyrinogen I <=> Coproporphyrinogen I. Uroporphyrinogen I <=> Coproporphyrinogen I + 4 CO2 (R04972, EC 4.1.1.37). Catalysed by uroporphyrinogen decarboxylase: TIA2EST2_01465.
Coproporphyrinogen III <=> Coproporphyrin III. Coproporphyrinogen III + 3 Oxygen <=> Coproporphyrin III + 3 Hydrogen peroxide (R04178, EC 1.3.3.15). Catalysed by protoporphyrinogen/coproporphyrinogen III oxidase: TIA2EST2_01460, TIA2EST2_10120.
Protoporphyrin <=> Magnesium protoporphyrin. ATP + Protoporphyrin + Magnesium cation + H2O <=> ADP + Orthophosphate + Magnesium protoporphyrin + 2 H+ (R03877, EC 6.6.1.1). Catalysed by magnesium chelatase subunit D: TIA2EST2_00495, TIA2EST2_03905; magnesium chelatase subunit I: TIA2EST2_00490, TIA2EST2_03900.
Heme <=> Heme O. Heme + H2O + trans,trans-Farnesyl diphosphate <=> Heme O + Diphosphate (R07411, EC 2.5.1.141). Catalysed by heme o synthase: TIA2EST2_07740.
Heme O <=> Heme A. Heme O + H2O + 2 Acceptor <=> Heme A + 2 Reduced acceptor (R07412, EC 1.17.99.9). Catalysed by heme a synthase: TIA2EST2_03195, TIA2EST2_07730.
3-Phospho-D-glycerate <=> 3-Phospho-D-glyceroyl phosphate. ATP + 3-Phospho-D-glycerate <=> ADP + 3-Phospho-D-glyceroyl phosphate (R01512, EC 2.7.2.3). Catalysed by phosphoglycerate kinase: TIA2EST2_04030.
3-Phospho-D-glycerate <=> 3-Phosphonooxypyruvate. 3-Phospho-D-glycerate + NAD+ <=> 3-Phosphonooxypyruvate + NADH + H+ (R01513, EC 1.1.1.95). Catalysed by D-3-phosphoglycerate dehydrogenase / 2-oxoglutarate reductase: TIA2EST2_06240.
L-Serine <=> Pyruvate. L-Serine <=> Pyruvate + Ammonia (R00220, EC 4.3.1.17). Catalysed by L-serine dehydratase: TIA2EST2_01875.
L-Serine <=> O-Phospho-L-serine. O-Phospho-L-serine + H2O <=> L-Serine + Orthophosphate (R00582, EC 3.1.3.3). Catalysed by phosphoserine phosphatase: TIA2EST2_09970.
O-Phospho-L-serine <=> 3-Phosphonooxypyruvate. O-Phospho-L-serine + 2-Oxoglutarate <=> 3-Phosphonooxypyruvate + L-Glutamate (R04173, EC 2.6.1.52). Catalysed by phosphoserine aminotransferase: TIA2EST2_02325.
2-Oxo-5-methylthiopentanoic acid <=> Homomethionine. 2-Oxo-5-methylthiopentanoic acid + L-Amino acid <=> Homomethionine + 2-Oxo acid (R08622, EC 2.6.1.-). Catalysed by branched-chain amino acid aminotransferase: TIA2EST2_06735.
D-Glycerate <=> 2-Phospho-D-glycerate. D-Glycerate + ATP <=> 2-Phospho-D-glycerate + ADP (R08572, EC 2.7.1.165). Catalysed by glycerate 2-kinase: TIA2EST2_11190.
2-Phospho-D-glycerate <=> Phosphoenolpyruvate. 2-Phospho-D-glycerate <=> Phosphoenolpyruvate + H2O (R00658, EC 4.2.1.11). Catalysed by enolase 1/2/3: eno (TIA2EST2_02650).
2-Phospho-D-glycerate <=> 3-Phospho-D-glycerate (R01518, EC 5.4.2.11). Catalysed by 2,3-bisphosphoglycerate-dependent phosphoglycerate mutase: TIA2EST2_01750, TIA2EST2_03995.
Ammonia <=> Carbamoyl phosphate. ATP + Ammonia + HCO3- <=> ADP + Carbamoyl phosphate + H2O (R00150, EC 2.7.2.2). Catalysed by carbamate kinase: TIA2EST2_02855.
Ammonia <=> L-Glutamine. L-Glutamine + H2O <=> L-Glutamate + Ammonia (R00256, EC 3.5.1.2, 6.3.5.5). Catalysed by carbamoyl-phosphate synthase large subunit: carB; carbamoyl-phosphate synthase small subunit: TIA2EST2_04875; phosphoribosylformylglycinamidine synthase subunit PurQ / glutaminase: TIA2EST2_09665.
L-Proline <=> (S)-1-Pyrroline-5-carboxylate. L-Proline + NAD+ <=> (S)-1-Pyrroline-5-carboxylate + NADH + H+ (R01248, EC 1.5.1.2). Catalysed by pyrroline-5-carboxylate reductase: TIA2EST2_01530.
L-Proline <=> (S)-1-Pyrroline-5-carboxylate. L-Proline + NADP+ <=> (S)-1-Pyrroline-5-carboxylate + NADPH + H+ (R01251, EC 1.5.1.2). Catalysed by pyrroline-5-carboxylate reductase: TIA2EST2_01530.
L-Proline <=> (S)-1-Pyrroline-5-carboxylate. L-Proline + Quinone <=> (S)-1-Pyrroline-5-carboxylate + Hydroquinone (R01253, EC 1.5.5.2). Catalysed by proline dehydrogenase: TIA2EST2_01515; RHH-type transcriptional regulator, proline utilization regulon repressor / proline dehydrogenase / delta 1-pyrroline-5-carboxylate dehydrogenase: TIA2EST2_03055.
ATP + Glycerol <=> ADP + sn-Glycerol 3-phosphate (R00847, EC 2.7.1.30). Catalysed by glycerol kinase: TIA2EST2_11215.
Links sn-Glycerol 3-phosphate and Glycerol. sn-Glycerol 3-phosphate + H2O <=> Glycerol + Orthophosphate (R00841, EC 3.1.3.21). Catalysed by glycerol-1-phosphatase: TIA2EST2_06895.
Links Triacylglycerol and 1,2-Diacyl-sn-glycerol. Triacylglycerol + H2O <=> 1,2-Diacyl-sn-glycerol + Fatty acid (R02250, EC 3.1.1.3). Catalysed by triacylglycerol lipase: TIA2EST2_10185.
Phosphatidate <=> CDP-diacylglycerol. CTP + Phosphatidate <=> Diphosphate + CDP-diacylglycerol (R01799, EC 2.7.7.41). Catalysed by phosphatidate cytidylyltransferase: TIA2EST2_07525.
Phosphatidate <=> 1-Acyl-sn-glycerol 3-phosphate. Phosphatidate + CoA <=> 1-Acyl-sn-glycerol 3-phosphate + Acyl-CoA (R02241, EC 2.3.1.51). Catalysed by 1-acyl-sn-glycerol-3-phosphate acyltransferase: TIA2EST2_03590, TIA2EST2_06695, TIA2EST2_10880.
ADP <=> ATP. ATP + NDP <=> ADP + Nucleoside triphosphate (R00331, EC 2.7.4.6). Catalysed by nucleoside-diphosphate kinase: TIA2EST2_04060.
L-Glutamate 5-semialdehyde <=> L-Glutamyl 5-phosphate. L-Glutamate 5-semialdehyde + Orthophosphate + NADP+ <=> L-Glutamyl 5-phosphate + NADPH + H+ (R03313, EC 1.2.1.41). Catalysed by glutamate-5-semialdehyde dehydrogenase: TIA2EST2_04115.
N-Acetyl-L-glutamate 5-semialdehyde <=> N-Acetyl-L-glutamate 5-phosphate. N-Acetyl-L-glutamate 5-semialdehyde + Orthophosphate + NADP+ <=> N-Acetyl-L-glutamate 5-phosphate + NADPH + H+ (R03443, EC 1.2.1.38). Catalysed by N-acetyl-gamma-glutamyl-phosphate reductase: TIA2EST2_06640.
sn-Glycerol 3-phosphate <=> Glycerone phosphate. sn-Glycerol 3-phosphate + NAD+ <=> Glycerone phosphate + NADH + H+ (R00842, EC 1.1.1.94). Catalysed by glycerol-3-phosphate dehydrogenase (NAD(P)+): TIA2EST2_11270.
sn-Glycerol 3-phosphate <=> Glycerone phosphate. sn-Glycerol 3-phosphate + NADP+ <=> Glycerone phosphate + NADPH + H+ (R00844, EC 1.1.1.94). Catalysed by glycerol-3-phosphate dehydrogenase (NAD(P)+): TIA2EST2_11270.
sn-Glycerol 3-phosphate <=> Glycerone phosphate. sn-Glycerol 3-phosphate + FAD <=> Glycerone phosphate + FADH2 (R00848, EC 1.1.5.3). Catalysed by glycerol-3-phosphate dehydrogenase: TIA2EST2_10940; glycerol-3-phosphate dehydrogenase subunit B: TIA2EST2_10935; glycerol-3-phosphate dehydrogenase subunit C: glpC (TIA2EST2_10930).
D-Ribulose 5-phosphate <=> D-Xylulose 5-phosphate (R01529, EC 5.1.3.1). Catalysed by ribulose-phosphate 3-epimerase: TIA2EST2_05875.
2-Polyprenyl-6-methoxy-1,4-benzoquinone <=> 2-Polyprenyl-3-methyl-6-methoxy-1,4-benzoquinone. 2-Polyprenyl-6-methoxy-1,4-benzoquinone + S-Adenosyl-L-methionine <=> 2-Polyprenyl-3-methyl-6-methoxy-1,4-benzoquinone + S-Adenosyl-L-homocysteine (R08774). Catalysed by demethylmenaquinone methyltransferase / 2-methoxy-6-polyprenyl-1,4-benzoquinol methylase: ubiE.
D-Fructose 6-phosphate <=> D-Fructose 1,6-bisphosphate. ATP + D-Fructose 6-phosphate <=> ADP + D-Fructose 1,6-bisphosphate (R00756, EC 2.7.1.11). Catalysed by 6-phosphofructokinase 1: TIA2EST2_11020; 6-phosphofructokinase 2: TIA2EST2_00720; ATP-dependent phosphofructokinase / diphosphate-dependent phosphofructokinase: TIA2EST2_00440.
D-Fructose 1,6-bisphosphate <=> Glycerone phosphate + D-Glyceraldehyde 3-phosphate (R01068, EC 4.1.2.13). Catalysed by fructose-bisphosphate aldolase, class I: TIA2EST2_09840; fructose-bisphosphate aldolase, class II: TIA2EST2_09780.
D-Glyceraldehyde 3-phosphate <=> Glycerone phosphate (R01015, EC 5.3.1.1). Catalysed by triosephosphate isomerase (TIM): tpiA (TIA2EST2_04035).
D-Glyceraldehyde 3-phosphate <=> 3-Phospho-D-glyceroyl phosphate. D-Glyceraldehyde 3-phosphate + Orthophosphate + NAD+ <=> 3-Phospho-D-glyceroyl phosphate + NADH + H+ (R01061, EC 1.2.1.12). Catalysed by glyceraldehyde 3-phosphate dehydrogenase (phosphorylating): TIA2EST2_04025.
D-Glyceraldehyde 3-phosphate + D-Fructose 6-phosphate <=> D-Erythrose 4-phosphate + D-Xylulose 5-phosphate. D-Fructose 6-phosphate + D-Glyceraldehyde 3-phosphate <=> D-Erythrose 4-phosphate + D-Xylulose 5-phosphate (R01067, EC 2.2.1.1). Catalysed by transketolase: TIA2EST2_11285.
D-Glyceraldehyde 3-phosphate + Sedoheptulose 7-phosphate <=> D-Xylulose 5-phosphate + D-Ribose 5-phosphate. Sedoheptulose 7-phosphate + D-Glyceraldehyde 3-phosphate <=> D-Ribose 5-phosphate + D-Xylulose 5-phosphate (R01641, EC 2.2.1.1). Catalysed by transketolase: TIA2EST2_11285.
D-Ribose 5-phosphate <=> 5-Phospho-alpha-D-ribose 1-diphosphate. ATP + D-Ribose 5-phosphate <=> AMP + 5-Phospho-alpha-D-ribose 1-diphosphate (R01049, EC 2.7.6.1). Catalysed by ribose-phosphate pyrophosphokinase: TIA2EST2_02575.
D-Ribose 5-phosphate <=> D-Ribulose 5-phosphate (R01056, EC 5.3.1.6). Catalysed by ribose 5-phosphate isomerase B: TIA2EST2_07885, TIA2EST2_11315.
D-Glyceraldehyde 3-phosphate + Sedoheptulose 7-phosphate <=> D-Erythrose 4-phosphate + D-Fructose 6-phosphate. Sedoheptulose 7-phosphate + D-Glyceraldehyde 3-phosphate <=> D-Erythrose 4-phosphate + D-Fructose 6-phosphate (R08575, EC 2.2.1.2). Catalysed by transaldolase: TIA2EST2_02165.
D-Fructose 6-phosphate <=> D-Fructose 1,6-bisphosphate. Diphosphate + D-Fructose 6-phosphate <=> Orthophosphate + D-Fructose 1,6-bisphosphate (R00764, EC 2.7.1.90). Catalysed by diphosphate-dependent phosphofructokinase: TIA2EST2_05325; ATP-dependent phosphofructokinase / diphosphate-dependent phosphofructokinase: TIA2EST2_00440.
L-2-Aminoadipate <=> 2-Oxoadipate. L-2-Aminoadipate + 2-Oxoglutarate <=> 2-Oxoadipate + L-Glutamate (R01939, EC 2.6.1.39). Catalysed by 2-aminoadipate transaminase: TIA2EST2_11375.
2-Oxoadipate <=> Glutaryl-CoA. 2-Oxoadipate + CoA + NAD+ <=> Glutaryl-CoA + CO2 + NADH + H+ (R01933, EC 1.2.1.-). Catalysed by dihydrolipoyl dehydrogenase: TIA2EST2_06015.
Deacetylcephalosporin C <=> Cephalosporin C. Cephalosporin C + H2O <=> Deacetylcephalosporin C + Acetate (R03062, EC 3.1.1.41). Catalysed by cephalosporin-C deacetylase: TIA2EST2_01230.
Indole <=> L-Tryptophan. L-Serine + Indole <=> L-Tryptophan + H2O (R00674, EC 4.2.1.20). Catalysed by tryptophan synthase alpha chain: TIA2EST2_05535; tryptophan synthase beta chain: TIA2EST2_05530.
L-Arginine <=> L-Citrulline. L-Arginine + H2O <=> L-Citrulline + Ammonia (R00552, EC 3.5.3.6). Catalysed by arginine deiminase: TIA2EST2_02845.
Propanoyl-CoA <=> (S)-Methylmalonyl-CoA. ATP + Propanoyl-CoA + HCO3- <=> ADP + Orthophosphate + (S)-Methylmalonyl-CoA (R01859, EC 6.4.1.3). Catalysed by acetyl-CoA/propionyl-CoA/long-chain acyl-CoA carboxylase, biotin carboxylase, biotin carboxyl carrier protein: TIA2EST2_08365; propionyl-CoA/long-chain acyl-CoA carboxylase carboxyl transferase subunit: TIA2EST2_08310.
Prephenate <=> 3-(4-Hydroxyphenyl)pyruvate. Prephenate + NAD+ <=> 3-(4-Hydroxyphenyl)pyruvate + CO2 + NADH + H+ (R01728, EC 1.3.1.12). Catalysed by prephenate dehydrogenase: TIA2EST2_05920.
Isocitrate <=> Oxalosuccinate. Isocitrate + NADP+ <=> Oxalosuccinate + NADPH + H+ (R01899, EC 1.1.1.42). Catalysed by isocitrate dehydrogenase: TIA2EST2_08460.
Oxalosuccinate <=> 2-Oxoglutarate. Oxalosuccinate <=> 2-Oxoglutarate + CO2 (R00268, EC 1.1.1.42). Catalysed by isocitrate dehydrogenase: TIA2EST2_08460.
(S)-Malate <=> Fumarate. (S)-Malate <=> Fumarate + H2O (R01082, EC 4.2.1.2). Catalysed by fumarate hydratase, class II: fumC (TIA2EST2_11155).
D-Glucose 1-phosphate <=> alpha-D-Glucose 6-phosphate (R00959, EC 5.4.2.2). Catalysed by phosphoglucomutase: TIA2EST2_05400.
alpha-D-Glucose 6-phosphate <=> beta-D-Glucose 6-phosphate (R02739, EC 5.1.3.15, 5.3.1.9). Catalysed by glucose-6-phosphate 1-epimerase: TIA2EST2_09975; glucose-6-phosphate isomerase: pgi (TIA2EST2_10330).
beta-D-Glucose 6-phosphate <=> D-Glucono-1,5-lactone 6-phosphate. beta-D-Glucose 6-phosphate + NADP+ <=> D-Glucono-1,5-lactone 6-phosphate + NADPH + H+ (R02736, EC 1.1.1.363, 1.1.1.49). Catalysed by glucose-6-phosphate 1-dehydrogenase: TIA2EST2_07745.
D-Glucono-1,5-lactone 6-phosphate <=> 6-Phospho-D-gluconate. D-Glucono-1,5-lactone 6-phosphate + H2O <=> 6-Phospho-D-gluconate (R02035, EC 3.1.1.31). Catalysed by 6-phosphogluconolactonase: TIA2EST2_07755; 6-phosphogluconolactonase: TIA2EST2_07560.
6-Phospho-D-gluconate <=> D-Ribulose 5-phosphate. 6-Phospho-D-gluconate + NADP+ <=> D-Ribulose 5-phosphate + CO2 + NADPH + H+ (R01528, EC 1.1.1.44). Catalysed by 6-phosphogluconate dehydrogenase: TIA2EST2_07915.
6-Phospho-D-gluconate <=> D-Ribulose 5-phosphate. 6-Phospho-D-gluconate + NAD+ <=> D-Ribulose 5-phosphate + CO2 + NADH + H+ (R10221, EC 1.1.1.343). Catalysed by 6-phosphogluconate dehydrogenase: TIA2EST2_07915.
beta-D-Glucose 6-phosphate <=> D-Glucono-1,5-lactone 6-phosphate. beta-D-Glucose 6-phosphate + NAD+ <=> D-Glucono-1,5-lactone 6-phosphate + NADH + H+ (R10907, EC 1.1.1.363). Catalysed by glucose-6-phosphate 1-dehydrogenase: TIA2EST2_07745.
alpha-D-Glucose 6-phosphate <=> beta-D-Fructose 6-phosphate (R02740, EC 5.3.1.9). Catalysed by glucose-6-phosphate isomerase: pgi.
alpha-D-Glucose 6-phosphate <=> D-Fructose 6-phosphate (R13199, EC 5.3.1.9). Catalysed by glucose-6-phosphate isomerase: pgi.
D-Glucose 1-phosphate <=> D-Glucose 6-phosphate (R08639, EC 5.4.2.2). Catalysed by phosphoglucomutase: TIA2EST2_05400.
D-Glucose 6-phosphate <=> D-Glucose. ATP + D-Glucose <=> ADP + D-Glucose 6-phosphate (R00299, EC 2.7.1.2). Catalysed by glucokinase: TIA2EST2_03580.
D-Glucose 6-phosphate <=> D-Fructose 6-phosphate (R00771, EC 5.3.1.9). Catalysed by glucose-6-phosphate isomerase: pgi.
myo-Inositol <=> 2,4,6/3,5-Pentahydroxycyclohexanone. myo-Inositol + NAD+ <=> 2,4,6/3,5-Pentahydroxycyclohexanone + NADH + H+ (R01183, EC 1.1.1.18). Catalysed by myo-inositol 2-dehydrogenase / D-chiro-inositol 1-dehydrogenase: TIA2EST2_02255.
Starch <=> D-Glucose 1-phosphate. Starch + Orthophosphate <=> Amylose + D-Glucose 1-phosphate (R02111, EC 2.4.1.1). Catalysed by glycogen phosphorylase: TIA2EST2_00385; 4-alpha-glucanotransferase: TIA2EST2_08180.
Starch <=> Maltose + Dextrin. Starch <=> Dextrin + Maltose (R02112, EC 3.2.1.1, 3.2.1.133). Catalysed by cyclomaltodextrinase / maltogenic alpha-amylase / neopullulanase: TIA2EST2_02890; maltose alpha-D-glucosyltransferase / alpha-amylase: TIA2EST2_05440.
Maltodextrin <=> Maltose. Maltodextrin + H2O <=> Maltose (R11262, EC 3.2.1.1, 3.2.1.133). Catalysed by cyclomaltodextrinase / maltogenic alpha-amylase / neopullulanase: TIA2EST2_02890; maltose alpha-D-glucosyltransferase / alpha-amylase: TIA2EST2_05440.
alpha,alpha-Trehalose <=> D-Glucose. alpha,alpha-Trehalose + Orthophosphate <=> D-Glucose + beta-D-Glucose 1-phosphate (R02727, EC 2.4.1.64). Catalysed by alpha,alpha-trehalose phosphorylase: TIA2EST2_05415.
Succinate <=> Succinyl-CoA. ATP + Succinate + CoA <=> ADP + Orthophosphate + Succinyl-CoA (R00405, EC 6.2.1.5). Catalysed by succinyl-CoA synthetase alpha subunit: TIA2EST2_08540; succinyl-CoA synthetase beta subunit: sucC (TIA2EST2_08545).
Succinate <=> Fumarate. Quinone + Succinate <=> Hydroquinone + Fumarate (R02164, EC 1.3.5.1). Catalysed by succinate dehydrogenase flavoprotein subunit: sdhA (TIA2EST2_04650), sdhA (TIA2EST2_07075); succinate dehydrogenase iron-sulfur subunit: TIA2EST2_04655, TIA2EST2_07070; succinate dehydrogenase cytochrome b subunit: TIA2EST2_04645, TIA2EST2_07080.
Succinate <=> Succinyl-CoA. Succinyl-CoA + Acetate <=> Acetyl-CoA + Succinate (R10343, EC 2.8.3.18). Catalysed by succinyl-CoA:acetate CoA-transferase: TIA2EST2_09980.
Fe-coproporphyrin III <=> Coproporphyrin III. Fe-coproporphyrin III + 2 H+ <=> Coproporphyrin III + Fe2+ (R11329, EC 4.99.1.9). Catalysed by protoporphyrin/coproporphyrin ferrochelatase: TIA2EST2_01475.
Aminofructose 6-phosphate <=> Iminoerythrose 4-phosphate. Aminofructose 6-phosphate + D-Ribose 5-phosphate <=> Iminoerythrose 4-phosphate + Sedoheptulose 7-phosphate (R06590, EC 2.2.1.1). Catalysed by transketolase: TIA2EST2_11285.
AMP <=> ADP. ATP + AMP <=> 2 ADP (R00127, EC 2.7.4.3). Catalysed by adenylate kinase: TIA2EST2_08935.
IMP <=> 1-(5'-Phosphoribosyl)-5-formamido-4-imidazolecarboxamide. IMP + H2O <=> 1-(5'-Phosphoribosyl)-5-formamido-4-imidazolecarboxamide (R01127, EC 3.5.4.10). Catalysed by phosphoribosylaminoimidazolecarboxamide formyltransferase / IMP cyclohydrolase: purH (TIA2EST2_08505).
IMP <=> Xanthosine 5'-phosphate. IMP + NAD+ + H2O <=> Xanthosine 5'-phosphate + NADH + H+ (R01130, EC 1.1.1.205). Catalysed by IMP dehydrogenase: TIA2EST2_08600, TIA2EST2_08605.
Xanthosine 5'-phosphate <=> Xanthine. Xanthosine 5'-phosphate + Diphosphate <=> Xanthine + 5-Phospho-alpha-D-ribose 1-diphosphate (R02142, EC 2.4.2.8). Catalysed by hypoxanthine phosphoribosyltransferase: TIA2EST2_01255.
Xanthosine 5'-phosphate <=> Xanthosine. Xanthosine 5'-phosphate + H2O <=> Xanthosine + Orthophosphate (R02719, EC 3.1.3.5). Catalysed by 5'-nucleotidase: TIA2EST2_10130; 5'-nucleotidase: TIA2EST2_09515.
Xanthosine <=> Xanthine. Xanthosine + H2O <=> Xanthine + D-Ribose (R02143, EC 3.2.2.1). Catalysed by purine nucleosidase: TIA2EST2_10025.
Xanthosine <=> Xanthine. Xanthosine + Orthophosphate <=> Xanthine + alpha-D-Ribose 1-phosphate (R02297, EC 2.4.2.1). Catalysed by purine-nucleoside phosphorylase: TIA2EST2_08380.
L-Asparagine <=> L-Aspartate. L-Asparagine + H2O <=> L-Aspartate + Ammonia (R00485, EC 3.5.1.1). Catalysed by L-asparaginase: TIA2EST2_01765; L-asparaginase / beta-aspartyl-peptidase: TIA2EST2_10230, TIA2EST2_10235.
(S)-Lactate <=> Pyruvate. (S)-Lactate + NAD+ <=> Pyruvate + NADH + H+ (R00703, EC 1.1.1.27). Catalysed by L-lactate dehydrogenase: TIA2EST2_00070, TIA2EST2_04340, TIA2EST2_09505.
Ethanol <=> Acetaldehyde. Ethanol + NADP+ <=> Acetaldehyde + NADPH + H+ (R00746, EC 1.1.1.2). Catalysed by alcohol dehydrogenase (NADP+): TIA2EST2_05240.
5-Phosphoribosylamine <=> 5-Phospho-alpha-D-ribose 1-diphosphate. 5-Phosphoribosylamine + Diphosphate + L-Glutamate <=> L-Glutamine + 5-Phospho-alpha-D-ribose 1-diphosphate + H2O (R01072, EC 2.4.2.14). Catalysed by amidophosphoribosyltransferase: TIA2EST2_09585.
L-Leucine <=> 4-Methyl-2-oxopentanoate. L-Leucine + 2-Oxoglutarate <=> 4-Methyl-2-oxopentanoate + L-Glutamate (R01090, EC 2.6.1.42). Catalysed by branched-chain amino acid aminotransferase: TIA2EST2_06735.
alpha-D-Glucose <=> beta-D-Glucose (R01602, EC 5.1.3.3). Catalysed by aldose 1-epimerase: TIA2EST2_04955.
beta-D-Glucose <=> beta-D-Glucose 6-phosphate. ATP + beta-D-Glucose <=> ADP + beta-D-Glucose 6-phosphate (R01600, EC 2.7.1.2). Catalysed by glucokinase: TIA2EST2_03580.
beta-D-Glucose <=> beta-D-Glucose 6-phosphate. Polyphosphate + beta-D-Glucose <=> Polyphosphate + beta-D-Glucose 6-phosphate (R02187, EC 2.7.1.63). Catalysed by polyphosphate glucokinase: TIA2EST2_10290.
Apo-[acyl-carrier protein] <=> Acyl-carrier protein. CoA + Apo-[acyl-carrier protein] <=> Adenosine 3',5'-bisphosphate + Acyl-carrier protein (R01625, EC 2.7.8.7). Catalysed by holo-[acyl-carrier protein] synthase: acpS (TIA2EST2_08730).
alpha-D-Glucose <=> alpha-D-Glucose 6-phosphate. ATP + alpha-D-Glucose <=> ADP + alpha-D-Glucose 6-phosphate (R01786, EC 2.7.1.2). Catalysed by glucokinase: TIA2EST2_03580.
alpha-D-Glucose <=> alpha-D-Glucose 6-phosphate. Polyphosphate + alpha-D-Glucose <=> Polyphosphate + alpha-D-Glucose 6-phosphate (R02189, EC 2.7.1.63). Catalysed by polyphosphate glucokinase: TIA2EST2_10290.
N-Acetylornithine <=> N-Acetyl-L-glutamate 5-semialdehyde. N-Acetylornithine + 2-Oxoglutarate <=> N-Acetyl-L-glutamate 5-semialdehyde + L-Glutamate (R02283, EC 2.6.1.11). Catalysed by acetylornithine/N-succinyldiaminopimelate aminotransferase: TIA2EST2_06625.
Bilirubin beta-diglucuronide <=> D-Urobilinogen. Bilirubin beta-diglucuronide + 2 H2O + 3 Reduced acceptor <=> D-Urobilinogen + 2 D-Glucuronate + 3 Acceptor (R04979, EC 3.2.1.31). Catalysed by beta-glucuronidase: TIA2EST2_11360.
Links (S)-2-Methylbutanoyl-CoA and CoA. (S)-2-Methylbutanoyl-CoA + Enzyme N6-(dihydrolipoyl)lysine <=> CoA + [Dihydrolipoyllysine-residue (2-methylpropanoyl)transferase] S-(2-methylbutanoyl)dihydrolipoyllysine (R03174, EC 2.3.1.168). Catalysed by 2-oxoisovalerate dehydrogenase E2 component (dihydrolipoyl transacylase): TIA2EST2_10105.
5-Phosphoribosylamine <=> 5'-Phosphoribosylglycinamide. ATP + 5-Phosphoribosylamine + Glycine <=> ADP + Orthophosphate + 5'-Phosphoribosylglycinamide (R04144, EC 6.3.4.13). Catalysed by phosphoribosylamine---glycine ligase: TIA2EST2_09695.
5'-Phosphoribosylglycinamide <=> 5'-Phosphoribosyl-N-formylglycinamide. 10-Formyltetrahydrofolate + 5'-Phosphoribosylglycinamide <=> Tetrahydrofolate + 5'-Phosphoribosyl-N-formylglycinamide (R04325, EC 2.1.2.2). Catalysed by phosphoribosylglycinamide formyltransferase 1: purN (TIA2EST2_08510).
5'-Phosphoribosyl-N-formylglycinamide <=> 2-(Formamido)-N1-(5'-phosphoribosyl)acetamidine. ATP + 5'-Phosphoribosyl-N-formylglycinamide + L-Glutamine + H2O <=> ADP + Orthophosphate + 2-(Formamido)-N1-(5'-phosphoribosyl)acetamidine + L-Glutamate (R04463, EC 6.3.5.3). Catalysed by phosphoribosylformylglycinamidine synthase subunit PurQ / glutaminase: TIA2EST2_09665; phosphoribosylformylglycinamidine synthase subunit PurL: TIA2EST2_09620.
2-(Formamido)-N1-(5'-phosphoribosyl)acetamidine <=> Aminoimidazole ribotide. ATP + 2-(Formamido)-N1-(5'-phosphoribosyl)acetamidine <=> ADP + Orthophosphate + Aminoimidazole ribotide (R04208, EC 6.3.3.1). Catalysed by phosphoribosylformylglycinamidine cyclo-ligase: TIA2EST2_09580.
Aminoimidazole ribotide <=> 5-Carboxyamino-1-(5-phospho-D-ribosyl)imidazole. ATP + Aminoimidazole ribotide + HCO3- <=> ADP + Orthophosphate + 5-Carboxyamino-1-(5-phospho-D-ribosyl)imidazole (R07404, EC 6.3.4.18). Catalysed by 5-(carboxyamino)imidazole ribonucleotide synthase: TIA2EST2_08285.
5-Carboxyamino-1-(5-phospho-D-ribosyl)imidazole <=> 1-(5-Phospho-D-ribosyl)-5-amino-4-imidazolecarboxylate (R07405, EC 5.4.99.18). Catalysed by 5-(carboxyamino)imidazole ribonucleotide mutase: TIA2EST2_08280.
1-(5-Phospho-D-ribosyl)-5-amino-4-imidazolecarboxylate <=> 1-(5'-Phosphoribosyl)-5-amino-4-(N-succinocarboxamide)-imidazole. ATP + 1-(5-Phospho-D-ribosyl)-5-amino-4-imidazolecarboxylate + L-Aspartate <=> ADP + Orthophosphate + 1-(5'-Phosphoribosyl)-5-amino-4-(N-succinocarboxamide)-imidazole (R04591, EC 6.3.2.6). Catalysed by phosphoribosylaminoimidazole-succinocarboxamide synthase: TIA2EST2_09670.
1-(5'-Phosphoribosyl)-5-amino-4-(N-succinocarboxamide)-imidazole <=> 1-(5'-Phosphoribosyl)-5-amino-4-imidazolecarboxamide. 1-(5'-Phosphoribosyl)-5-amino-4-(N-succinocarboxamide)-imidazole <=> Fumarate + 1-(5'-Phosphoribosyl)-5-amino-4-imidazolecarboxamide (R04559, EC 4.3.2.2). Catalysed by adenylosuccinate lyase: TIA2EST2_09690.
1-(5'-Phosphoribosyl)-5-amino-4-imidazolecarboxamide <=> 1-(5'-Phosphoribosyl)-5-formamido-4-imidazolecarboxamide. 10-Formyltetrahydrofolate + 1-(5'-Phosphoribosyl)-5-amino-4-imidazolecarboxamide <=> Tetrahydrofolate + 1-(5'-Phosphoribosyl)-5-formamido-4-imidazolecarboxamide (R04560, EC 2.1.2.3). Catalysed by phosphoribosylaminoimidazolecarboxamide formyltransferase / IMP cyclohydrolase: purH.
2-Octaprenyl-6-methoxy-1,4-benzoquinone <=> 2-Octaprenyl-3-methyl-6-methoxy-1,4-benzoquinone. 2-Octaprenyl-6-methoxy-1,4-benzoquinone + S-Adenosyl-L-methionine <=> 2-Octaprenyl-3-methyl-6-methoxy-1,4-benzoquinone + S-Adenosyl-L-homocysteine (R04990). Catalysed by demethylmenaquinone methyltransferase / 2-methoxy-6-polyprenyl-1,4-benzoquinol methylase: ubiE.
Very-long-chain acyl-CoA <=> Very-long-chain alpha-carboxyacyl-CoA. ATP + Very-long-chain acyl-CoA + HCO3- <=> ADP + Orthophosphate + Very-long-chain alpha-carboxyacyl-CoA (R13256, EC 6.4.1.-). Catalysed by acetyl-CoA/propionyl-CoA/long-chain acyl-CoA carboxylase, biotin carboxylase, biotin carboxyl carrier protein: TIA2EST2_08365; propionyl-CoA/long-chain acyl-CoA carboxylase carboxyl transferase subunit: TIA2EST2_08310.
Links Very-long-chain acyl-[acyl-carrier protein] and Very-long-chain trans-2-enoyl-[acyl-carrier protein]. Very-long-chain acyl-[acyl-carrier protein] + NAD+ <=> Very-long-chain trans-2-enoyl-[acyl-carrier protein] + NADH + H+ (R13265, EC 1.3.1.118). Catalysed by meromycolic acid enoyl-[acyl-carrier protein] reductase: TIA2EST2_07600.
Links Sinigrin and Sinigrin-6-phosphate. Sinigrin + Protein N(pi)-phospho-L-histidine <=> Sinigrin-6-phosphate + Protein histidine (R13791, EC 2.7.1.-). Catalysed by beta-glucoside PTS system EIICBA component: TIA2EST2_05420.
UDP-glucose <=> D-Glucose 1-phosphate. UTP + D-Glucose 1-phosphate <=> Diphosphate + UDP-glucose (R00289, EC 2.7.7.9). Catalysed by UTP--glucose-1-phosphate uridylyltransferase: TIA2EST2_02355.
Sucrose <=> D-Fructose. Sucrose + H2O <=> D-Fructose + D-Glucose (R00801, EC 3.2.1.20). Catalysed by alpha-glucosidase: TIA2EST2_07920, TIA2EST2_11355.
UDP-glucose <=> alpha,alpha'-Trehalose 6-phosphate. UDP-glucose + alpha-D-Glucose 6-phosphate <=> UDP + alpha,alpha'-Trehalose 6-phosphate (R02737, EC 2.4.1.15). Catalysed by trehalose 6-phosphate synthase: TIA2EST2_04700.
alpha,alpha'-Trehalose 6-phosphate <=> alpha,alpha-Trehalose. alpha,alpha'-Trehalose 6-phosphate + H2O <=> alpha,alpha-Trehalose + Orthophosphate (R02778, EC 3.1.3.12). Catalysed by trehalose 6-phosphate phosphatase: TIA2EST2_04705.
(S)-3-Methyl-2-oxopentanoic acid + Enzyme N6-(lipoyl)lysine <=> [Dihydrolipoyllysine-residue (2-methylpropanoyl)transferase] S-(2-methylbutanoyl)dihydrolipoyllysine + CO2 (R04225, EC 1.2.4.4). Catalysed by 2-oxoisovalerate dehydrogenase E1 component subunit alpha: TIA2EST2_10115; 2-oxoisovalerate dehydrogenase E1 component subunit beta: TIA2EST2_10110.
Enzyme N6-(dihydrolipoyl)lysine + NAD+ <=> Enzyme N6-(lipoyl)lysine + NADH + H+ (R07618, EC 1.8.1.4). Catalysed by dihydrolipoyl dehydrogenase: TIA2EST2_06015.
Long-chain acyl-[acyl-carrier protein] + NAD+ <=> Long-chain trans-2-enoyl-[acyl-carrier protein] + NADH + H+ (R13261, EC 1.3.1.118). Catalysed by meromycolic acid enoyl-[acyl-carrier protein] reductase: TIA2EST2_07600.
Sinigrin-6-phosphate + H2O <=> Allyl isothiocyanate + Sulfate + D-Glucose 6-phosphate (R13792, EC 3.2.1.86). Catalysed by 6-phospho-beta-glucosidase: TIA2EST2_05600.

## Other genes on the map
TIA2EST2_09955: pyruvate phosphate dikinase [K01006; EC 2.7.9.1]

## Modules complete in this genome
Cysteine biosynthesis, serine => cysteine (M00021)
C10-C20 isoprenoid biosynthesis, bacteria (M00364)
C10-C20 isoprenoid biosynthesis, archaea (M00365)
Histidine biosynthesis, PRPP => histidine (M00026)
Threonine biosynthesis, aspartate => homoserine => threonine (M00018)
C5 isoprenoid biosynthesis, non-mevalonate pathway (M00096)

## Related pathways
Glycolysis / Gluconeogenesis; Citrate cycle (TCA cycle); Pentose phosphate pathway; Ascorbate and aldarate metabolism; Ubiquinone and other terpenoid-quinone biosynthesis; Arginine biosynthesis; Purine metabolism; Alanine, aspartate and glutamate metabolism; Glycine, serine and threonine metabolism; Monobactam biosynthesis; Cysteine and methionine metabolism; Valine, leucine and isoleucine degradation; Valine, leucine and isoleucine biosynthesis; Lysine biosynthesis; Carbapenem biosynthesis; Histidine metabolism; Tryptophan metabolism; Phenylalanine, tyrosine and tryptophan biosynthesis; Novobiocin biosynthesis; Cyanoamino acid metabolism; Starch and sucrose metabolism; Streptomycin biosynthesis; Glycerophospholipid metabolism; Glyoxylate and dicarboxylate metabolism; Butanoate metabolism; Riboflavin metabolism; Pantothenate and CoA biosynthesis; Porphyrin metabolism; Terpenoid backbone biosynthesis; Biosynthesis of various other secondary metabolites; Biosynthesis of various antibiotics
